De Novo Triacylglycerol Biosynthesis TG(8:0/a-17:0/i-21:0) (SMP0102947, PW103987)

Organism: Mus musculus
Category: Metabolic

Summary
A triglyceride (TG, triacylglycerol, TAG, or triacylglyceride) is an ester derived from glycerol and three fatty acids. Triglycerides are the main constituents of body fat in humans and other animals, as well as vegetable fat. They are also present in the blood to enable the bidirectional transference of adipose fat and blood glucose from the liver, and are a major component of human skin oils (Wikipedia). De novo biosynthesis of triglycerides is also known as the phosphatidic acid pathway, and it is mainly associated with the liver and adipose tissue. All membrane-localized enzymes are coloured dark green in the image. First, dihydroxyacetone phosphate (or glycerone phosphate) from glycolysis is used by the cytosolic enzyme glycerol-3-phosphate dehydrogenase [NAD(+)] to synthesize sn-glycerol 3-phosphate. Second, the mitochondrial outer membrane enzyme glycerol-3-phosphate acyltransferase esterifies an acyl-group to the sn-1 position of sn-glycerol 3-phosphate to form 1-acyl-sn-glycerol 3-phosphate (lysophosphatidic acid or LPA). The next three steps are localized to the endoplasmic reticulum membrane. The enzyme 1-acyl-sn-glycerol-3-phosphate acyltransferase converts LPA into phosphatidic acid (1,2-diacyl-sn-glycerol 3-phosphate) by esterifying an acyl-group to the sn-2 position of the glycerol backbone. Next, magnesium-dependent phosphatidate phosphatase catalyzes the conversion of phosphatidic acid into diacylglycerol. Last, the enzyme diacylglycerol O-acyltransferase synthesizes triacylglycerol from diacylglycerol and a fatty acyl-CoA.

Proteins
Diacylglycerol O-acyltransferase 1 (Dgat1, Q9Z2A7); Glycerol-3-phosphate acyltransferase 1, mitochondrial (Gpam, Q61586); Phosphatidate phosphatase LPIN1 (Lpin1, Q91ZP3); 1-acyl-sn-glycerol-3-phosphate acyltransferase beta (Agpat2, Q8K3K7); Glycerol-3-phosphate dehydrogenase [NAD(+)], cytoplasmic (Gpd1, P13707)

Metabolites
Anteisoheptadecanoyl-CoA; Coenzyme A; DG(8:0/a-17:0/0:0); Dihydroxyacetone phosphate; Glycerol 3-phosphate; Hydrogen Ion; Isoheneicosanoyl-CoA; LPA(8:0/0:0); NAD; NADH; Octanoyl-CoA; PA(8:0/a-17:0); Phosphate; TG(8:0/a-17:0/i-21:0); Water

Steps
1. NADH + Dihydroxyacetone phosphate + Hydrogen Ion => NAD + Glycerol 3-phosphate; catalyst: Glycerol-3-phosphate dehydrogenase [NAD(+)], cytoplasmic (Gpd1)
2. Octanoyl-CoA + Glycerol 3-phosphate => Coenzyme A + LPA(8:0/0:0); catalyst: Glycerol-3-phosphate acyltransferase 1, mitochondrial (Gpam)
3. Transport: LPA(8:0/0:0) [Mitochondrial Outer Membrane] => LPA(8:0/0:0) [Endoplasmic Reticulum Membrane]
4. LPA(8:0/0:0) + Anteisoheptadecanoyl-CoA => Coenzyme A + PA(8:0/a-17:0); catalyst: 1-acyl-sn-glycerol-3-phosphate acyltransferase beta (Agpat2)
5. PA(8:0/a-17:0) + Water => DG(8:0/a-17:0/0:0) + Phosphate; catalyst: Phosphatidate phosphatase LPIN1 (Lpin1)
6. DG(8:0/a-17:0/0:0) + Isoheneicosanoyl-CoA => Coenzyme A + TG(8:0/a-17:0/i-21:0); catalyst: Diacylglycerol O-acyltransferase 1 (Dgat1)

Linked pathways
Glycolysis via Dihydroxyacetone phosphate